Pyruvate metabolism in Streptococcus agalactiae GB00919
Subsystem of AGORA2 Streptococcus agalactiae GB00919, a genome-scale metabolic model of Streptococcus agalactiae GB00919, version 2.01. It holds 23 reactions and 38 genes.

1. aldehyde dehydrogenase (aminoacetaldehyde, nad[c]) (AACGLYDH), EC 1.2.1.3
   Aminoacetaldehyde + H2O + NAD+ <-> Glycine + 2 H+ + NADH  (cytosol)
   Genes: WP_000323650.1

2. acetate kinase (ACKr), EC 2.7.2.1
   Acetate + ATP <-> Acetyl phosphate + ADP  (cytosol)
   Genes: SAG0358_RS0102865 or WP_000047534.1

3. phosphotransacetylase (PTAr), EC 2.3.1.8
   Acetyl-CoA + phosphate <-> Acetyl phosphate + CoA  (cytosol)
   Genes: WP_032455489.1 or SAG0358_RS0111545

4. acetoin dehydrogenase (ACTD), EC 1.1.1.5
   (R)-Acetoin + NAD+ -> Diacetyl + H+ + NADH  (cytosol)
   Genes: SAG0358_RS0106065

5. (R)-Acetoin racemase (ACTNR)
   (R)-Acetoin <-> (S)-Acetoin  (cytosol)
   Genes: WP_000106178.1 or SAG0358_RS0104645 or SAG0358_RS0104865

6. alcohol dehydrogenase (glycerol) (ALCD19), EC 1.1.1.1
   D-Glyceraldehyde + H+ + NADH <-> Glycerol + NAD+  (cytosol)
   Genes: QOR44_RS07990 or SAG0358_RS0109990 or SAG0358_RS0109995

7. S lactate acetaldehyde lyase formate forming (LACL)
   L-lactate -> Acetaldehyde + Formate  (cytosol)
   Genes: SAG0358_RS0107105

8. acetaldehyde dehydrogenase (acetylating) (ACALD), EC 1.2.1.10
   Acetaldehyde + CoA + NAD+ <-> Acetyl-CoA + H+ + NADH  (cytosol)
   Genes: SAG0358_RS0109995

9. Acetyl-CoA:carbon-dioxide ligase (ADP-forming) (ACCOACL), EC 6.4.1.2
   Acetyl-CoA + Carboxybiotin-carboxyl-carrier protein -> Holocarboxylase (biotin covalent bound to Lys residue of apoC) + Malonyl-CoA  (cytosol)
   Genes: SAG0358_RS0103055 and SAG0358_RS0103050

10. L-Lactate dehydrogenase, irreversible (L_LACD)
   2 Ferricytochrome c + L-lactate -> 2 Ferrocytochrome C + 2 H+ + Pyruvate  (cytosol)
   Genes: QOR44_RS04470 or SAG0358_RS0105615 or SAG0358_RS0104930 or WP_000197055.1

11. 2-aceto-2-hydroxybutanoate synthase (ACHBS), EC 2.2.1.6
   2-Oxobutanoate + H+ + Pyruvate -> (S)-2-Aceto-2-hydroxybutanoate + CO2  (cytosol)
   Genes: alsS

12. D-Lactate Dehydrogenase (LDH_D), EC 1.1.1.28
   D-lactate + NAD+ <-> H+ + NADH + Pyruvate  (cytosol)
   Genes: SAG0358_RS0100495 or SAG0358_RS0100495

13. pyruvate formate lyase (PFL), EC 2.3.1.54
   CoA + Pyruvate -> Acetyl-CoA + Formate  (cytosol)
   Genes: (SAG0358_RS0110565 or SAG0358_RS0109720) or (SAG0358_RS0108250 or SAG0358_RS0110595)

14. L-Lactate dehydrogenase (ubiquinone) (L_LACD2), EC 1.1.2.3
   L-lactate + Ubiquinone-8 -> Pyruvate + Ubiquinol-8  (cytosol)
   Genes: SAG0358_RS0104930 or WP_000197055.1 or QOR44_RS04470 or SAG0358_RS0105615

15. L-Lactate dehydrogenase (menaquinone) (L_LACD3), EC 1.1.2.3
   L-lactate + Menaquinone 8 -> Menaquinol 8 + Pyruvate  (cytosol)
   Genes: SAG0358_RS0104930 or WP_000197055.1 or QOR44_RS04470 or SAG0358_RS0105615

16. Malic Enzyme (NADP) (ME2), EC 1.1.1.40
   L-malate + NADP+ -> CO2 + NADPH + Pyruvate  (cytosol)
   Genes: SAG0358_RS0104005

17. phosphoenolpyruvate carboxylase, reversible (PPCr), EC 4.1.1.31
   H+ + Oxaloacetate + phosphate <-> CO2 + H2O + Phosphoenolpyruvate  (cytosol)
   Genes: WP_000019267.1 or SAG0358_RS0100815

18. Dihydroxyacetone phosphotransferase (DHAPT), EC 2.7.1.121
   glycerone + Phosphoenolpyruvate -> Dihydroxyacetone phosphate + Pyruvate  (cytosol)
   Genes: SAG0358_RS0109350 or SAG0358_RS0109350 or SAG0358_RS0109345 or SAG0358_RS0109340

19. Pyrophosphate:acetate phosphotransferase (PPIACPT)
   Acetate + Diphosphate -> Acetyl phosphate + phosphate  (cytosol)
   Genes: SAG0358_RS0107380 or arcC or SAG0358_RS0101865 or WP_000237846.1

20. D-Lactate dehydrogenase irreversible (D_LACD), EC 1.1.2.4, 1.1.2.5
   2 Ferricytochrome c + D-lactate -> 2 Ferrocytochrome C + 2 H+ + Pyruvate  (cytosol)
   Genes: SAG0358_RS0100495

21. Hydroxyacylglutathione Hydrolase (GLYOX), EC 3.1.2.6
   H2O + (R)-S-lactoylglutathionate(1-) -> Reduced glutathione + H+ + D-lactate  (cytosol)
   Genes: SAG0358_RS0106070

22. Lactoylglutathione Lyase (LGTHL), EC 4.4.1.5
   Reduced glutathione + methylglyoxal -> (R)-S-lactoylglutathionate(1-)  (cytosol)
   Genes: gloA or SAG0358_RS0100290

23. D-lactate dehydrogenase (LDH_D2), EC 1.1.2.4
   D-lactate + Ubiquinone-8 -> Pyruvate + Ubiquinol-8  (cytosol)
   Genes: SAG0358_RS0100495